alpha-Linolenic acid metabolism in an organism or community that the file does not name
Subsystem of 355277.4.JB197 (O2U/Lepto-Gluc-Metab), a genome-scale metabolic model of an organism or community that the file does not name. It holds 3 reactions and 2 genes.
The model file names no subsystems; reactions are grouped by the subsystem or pathway that their identifiers have in BiGG, VMH, KEGG or MetaCyc, so a group may be only a fragment of its pathway.
Identifiers like lmay:DPV73_04530 are KEGG genes, often of other species, which seem to stand in for this genome's matching genes.

1. rxn07689, EC 2.3.1.16
   (+)-7-Isojasmonic acid CoA + Acetyl-CoA ⇌ 3-Oxo-OPC4-CoA + CoA  (cytosol)
   Genes: lmay:DPV73_04530 or lbj:LBJ_1020

2. rxn07681, EC 2.3.1.16
   OPC6-CoA + Acetyl-CoA ⇌ 3-Oxo-OPC8-CoA + CoA  (cytosol)
   Genes: lmay:DPV73_04530 or lbj:LBJ_1020

3. rxn07685, EC 2.3.1.16
   OPC4-CoA + Acetyl-CoA ⇌ 3-Oxo-OPC6-CoA + CoA  (cytosol)
   Genes: lmay:DPV73_04530 or lbj:LBJ_1020